One subsystem of iSB619-kegg (desmondlun/MOST), a genome-scale metabolic model of Staphylococcus aureus subsp. aureus N315: 12 reactions and 10 genes.

reaction | equation | compartment | EC | gene rule | PMID
ADP-D-glycero-D-manno-heptose epimerase | ADP-D-glycero-D-manno-heptose → ADP-L-glycero-D-manno-heptose | cytosol | 5.1.3.20 | SA0123 | -
diaminopimelate epimerase | LL-2,6-Diaminoheptanedioate ⇌ meso-2,6-Diaminoheptanedioate | cytosol | 5.1.1.7 | - | -
glycogen synthase (ADPGlc) | ADPglucose → ADP + Glycogen + H+ | cytosol | 2.4.1.21 | SA1291 | -
beta-ketoacyl-ACP synthase (2) | Acetyl-CoA + H+ + Malonyl-[acyl-carrier protein] → Acetoacetyl-ACP + CO2 + Coenzyme A | cytosol | 2.3.1.180 | SA0842 and SA0843 | -
_3-hydroxy-myristoyl-ACP synthesis | Dodecanoyl-ACP (n-C12:0ACP) + 2 H+ + Malonyl-[acyl-carrier protein] + Nicotinamide adenine dinucleotide phosphate - reduced → (R)-3-Hydroxytetradecanoyl-[acyl-carrier protein] + acyl carrier protein + CO2 + Nicotinamide adenine dinucleotide phosphate | cytosol | - | (SA2260 or SA0122 or SA1074) and (SA0842 and SA0843) | -
Acetyl-CoA ACP transacylase | acyl carrier protein + Acetyl-CoA ⇌ Acetyl-ACP + Coenzyme A | cytosol | 2.3.1.38 | SA0842 | -
beta-ketoacyl-ACP synthase | Acetyl-ACP + H+ + Malonyl-[acyl-carrier protein] → acyl carrier protein + Acetoacetyl-ACP + CO2 | cytosol | 2.3.1.41 | SA0842 and SA0843 | -
Malonyl-ACP decarboxylase | H+ + Malonyl-[acyl-carrier protein] → Acetyl-ACP + CO2 | cytosol | 2.3.1, 4.1.1.87 | SA0843 | -
Phosphatidate phosphatase | H2O + 0.02 phosphatidate (Saureus) → 0.02 1,2-Daicylglycerol (Saureus) + Phosphate | cytosol | 3.1.3.4 | - | -
phosphoglucosamine mutase | D-Glucosamine 1-phosphate ⇌ D-Glucosamine 6-phosphate | cytosol | 5.4.2.10 | SA1965 | -
UDP-N-acetylglucosamine-N-acetylmuramyl-(pentapeptide)pyrophosphoryl-undecaprenol N-acetylglucosamine transferase | UDP-N-acetyl-D-glucosamine + Undecaprenyl-diphospho-N-acetylmuramoyl-L-alanyl-D-glutamyl-meso-2,6-diaminopimeloyl-D-alanyl-D-alanine → H+ + Undecaprenyl-diphospho-N-acetylmuramoyl-(N-acetylglucosamine)-L-ala-D-glu-meso-2,6-diaminopimeloyl-D-ala-D-ala + UDP | cytosol | 2.4.1.227 | SA1251 | -
UDP-N-acetylenolpyruvoylglucosamine reductase | H+ + Nicotinamide adenine dinucleotide phosphate - reduced + UDP-N-acetyl-3-O-(1-carboxyvinyl)-D-glucosamine → Nicotinamide adenine dinucleotide phosphate + UDP-N-acetylmuramate | cytosol | 1.1.1.158 | SA0693 | -

Subsystem: Cell Envelope Biosynthesis